One subsystem of filtered-Reactions.tbl (DriesClose/Validation-PaRMMoSaHN), a genome-scale metabolic model of an organism or community that the file does not name: 5 reactions and 3 genes.

1. Acetyl-CoA:acetyl-CoA C-acetyltransferase, EC 2.3.1.16, 2.3.1.9
   2 Acetyl-CoA <-> CoA + Acetoacetyl-CoA  (cytosol)
   Genes: HFBJIN_02335 or HFBJIN_18645

2. butanoyl-CoA:acetyl-CoA C-butanoyltransferase, EC 2.3.1.9, 2.3.1.16
   Acetyl-CoA + Butyryl-CoA <-> CoA + 3-Oxohexanoyl-CoA  (cytosol)
   Genes: HFBJIN_02335 or HFBJIN_18645

3. (S)-3-Hydroxybutanoyl-CoA hydro-lyase, EC 4.2.1.150
   (S)-3-Hydroxybutyryl-CoA <-> H2O + Crotonyl-CoA  (cytosol)
   Genes: HFBJIN_23100

4. (3R)-3-Hydroxybutanoyl-CoA hydro-lyase, EC 4.2.1.150
   (R)-3-Hydroxybutanoyl-CoA <-> H2O + Crotonyl-CoA  (cytosol)
   Genes: HFBJIN_23100

5. rxn03874, EC 4.2.1.150
   H2O + H+ + Crotonyl-CoA <-> 3-Hydroxybutanoyl-CoA  (cytosol)
   Genes: HFBJIN_23100

Subsystem: PWY-8425